2676753.3 (emmamglass/bacterialvaginosis_interactions): Pyrimidine metabolism
Organism: Bifidobacteriaceae bacterium NR043
34 reactions and 35 genes.
The model file names no subsystems; reactions are grouped by the subsystem or pathway that their identifiers have in BiGG, VMH, KEGG or MetaCyc, so a group may be only a fragment of its pathway.
The model names genes by KEGG entries, such as gva:HMPREF0424_0317. These are probably homologs, not this organism's own genes.

1. ATP:pseudouridine 5'-phosphotransferase, EC 2.7.1.83
   Pseudouridine + ATP ⇌ Pseudouridine 5'-phosphate + ADP + H+  (cytosol)
   Genes: gva:HMPREF0424_0317

2. CARBPSYN-RXN, EC 6.3.5.5
   L-Glutamine + H2CO3 + H2O + 2 ATP → L-Glutamate + Carbamoylphosphate + 2 ADP + Phosphate + 2 H+  (cytosol)
   Genes: taa:NMY3_02481 or haxi:HAALTHF_04080n or gva:HMPREF0424_0917 or gva:HMPREF0424_0918

3. ASPCARBTRANS-RXN, EC 2.1.3.2
   L-Aspartate + Carbamoylphosphate → Phosphate + H+ + N-Carbamoyl-L-aspartate  (cytosol)
   Genes: gva:HMPREF0424_0927

4. Dihydroorotase, EC 3.5.2.3
   N-Carbamoyl-L-aspartate + H+ ⇌ H2O + S-Dihydroorotate  (cytosol)
   Genes: gva:HMPREF0424_0926

5. (S)-Dihydroorotate:Nad+ Oxidoreductase, EC 1.3.1.14, 1.3.3.2
   S-Dihydroorotate + NAD ⇌ Orotate + NADH + H+  (cytosol)
   Genes: gva:HMPREF0424_0923

6. (S)-dihydroorotate:quinone oxidoreductase, EC 1.3.5.2
   Chinone + S-Dihydroorotate ⇌ Quinol + Orotate  (cytosol)
   Genes: gva:HMPREF0424_0305

7. OPRT, EC 2.4.2.10
   PPi + H+ + Orotidylic acid ⇌ PRPP + Orotate  (cytosol)
   Genes: gva:HMPREF0424_0921 or bla:BLA_0674

8. UMP diphosphorylase, EC 2.4.2.9
   Uracil + PRPP → PPi + H+ + UMP  (cytosol)
   Genes: gva:HMPREF0424_0079

9. Ump Kinase, EC 2.7.4.14, 2.7.4.22, 2.7.4.4
   ATP + H+ + UMP ⇌ ADP + UDP  (cytosol)
   Genes: oek:FFI11_013145 or gvg:HMPREF0421_20809

10. Rxnqt-4150, EC 3.1.3.5
   H2O + UMP → Phosphate + Uridine  (cytosol)
   Genes: bana:BARAN1_0251

11. Uridine:Phosphate Alpha-D-Ribosyltransferase, EC 2.4.2.2, 2.4.2.3
   Uridine + Phosphate ⇌ Uracil + Ribose 1-phosphate  (cytosol)
   Genes: atm:ANT_25940

12. deoxyuridine:orthophosphate 2-deoxy-D-ribosyltransferase, EC 2.4.2.1, 2.4.2.23, 2.4.2.3
   Deoxyuridine + Phosphate ⇌ Uracil + deoxyribose-1-phosphate  (cytosol)
   Genes: atm:ANT_25940

13. dUTP:uridine 5'-phosphotransferase, EC 2.7.1.48
   Uridine + dUTP ⇌ H+ + UMP + dUDP  (cytosol)

14. 2'-Deoxyuridine 5'-diphosphate:oxidized-thioredoxin, EC 1.17.4.1
   UDP + trdrd ⇌ dUDP + H2O + trdox  (cytosol)
   Genes: kcr:Kcr_0134 or gva:HMPREF0424_0176 or jpo:G7058_09485 or gvh:HMPREF9231_0189

15. ATP:dUMP phosphotransferase, EC 2.7.4.4, 2.7.4.9
   ATP + H+ + dUMP ⇌ ADP + dUDP  (cytosol)
   Genes: gva:HMPREF0424_1272

16. Thioredoxin Reductase (Nadph), EC 1.6.4.5, 1.8.1.9
   trdox + NADPH + H+ ⇌ trdrd + NADP  (cytosol)
   Genes: mter:4434518_02166 or sfu:Sfum_3874 or gva:HMPREF0424_0054 or fll:EI427_00450

17. 2'-Deoxycytidine diphosphate:oxidized-thioredoxin 2'-oxidoreductase, EC 1.17.4.1
   CDP + trdrd ⇌ dCDP + H2O + trdox  (cytosol)
   Genes: kcr:Kcr_0134 or gva:HMPREF0424_0176 or jpo:G7058_09485 or gvh:HMPREF9231_0189

18. Cytidylate Kinase, EC 2.7.4.14, 2.7.4.25
   dCMP + ATP + H+ ⇌ ADP + dCDP  (cytosol)
   Genes: oek:FFI11_013145

19. P1,P4-Bis(5'-Uridyl)-Tetraphosphate Uridylohydrolase, EC 3.6.1.17
   UppppU + H2O → UTP + H+ + UMP  (cytosol)
   Genes: pas:Pars_2202

20. CTP aminohydrolase, EC 3.5.4.13
   H2O + CTP + H+ ⇌ NH3 + UTP  (cytosol)
   Genes: gva:HMPREF0424_1348

21. CTP synthase, EC 6.3.4.2
   H2O + ATP + L-Glutamine + UTP → ADP + Phosphate + L-Glutamate + CTP + 2 H+  (cytosol)
   Genes: gva:HMPREF0424_0382

22. Utp:Ammonia Ligase (Adp-Forming), EC 6.3.4.2
   ATP + NH3 + UTP → ADP + Phosphate + CTP + 2 H+  (cytosol)
   Genes: gva:HMPREF0424_0382

23. Cytidylate Kinase, EC 2.7.4.14, 2.7.4.25
   CMP + ATP + H+ ⇌ ADP + CDP  (cytosol)
   Genes: oek:FFI11_013145

24. ODCase, EC 4.1.1.23
   Orotidylic acid + H+ → CO2 + UMP  (cytosol)
   Genes: gva:HMPREF0424_0916 or gva:HMPREF0424_0925

25. Dctp Deaminase, EC 3.5.4.13
   dCTP + H2O + H+ ⇌ NH3 + dUTP  (cytosol)
   Genes: gva:HMPREF0424_1348

26. Dutp Pyrophosphatase, EC 3.6.1.19, 3.6.1.23
   dUTP + H2O → dUMP + PPi + 2 H+  (cytosol)
   Genes: cst:CLOST_0588 or gva:HMPREF0424_0703 or gva:HMPREF0424_0340

27. 5,10-Methylenetetrahydrofolate:dUMP C-methyltransferase, EC 2.1.1.45
   5-10-Methylenetetrahydrofolate + dUMP → dTMP + Dihydrofolate  (cytosol)
   Genes: gva:HMPREF0424_0404

28. 5'-nucleotidase (dTMP), EC 3.1.3.35, 3.1.3.5
   H2O + dTMP → Thymidine + Phosphate  (cytosol)
   Genes: bana:BARAN1_0251

29. Thymidylate Kinase, EC 2.7.4.12, 2.7.4.13, 2.7.4.9
   ATP + H+ + dTMP ⇌ dTDP + ADP  (cytosol)
   Genes: gva:HMPREF0424_1272

30. Atp:Dtdp Phosphotransferase, EC 2.7.4.6
   ATP + dTDP ⇌ TTP + ADP  (cytosol)

31. 5'-Nucleotidase (Dump), EC 3.1.3.5
   H2O + dUMP → Phosphate + Deoxyuridine  (cytosol)
   Genes: bana:BARAN1_0251

32. Cytidine-5'-Monophosphate Phosphoribohydrolase, EC 3.2.2.10
   H2O + CMP ⇌ Cytosine + alpha-D-Ribose 5-phosphate  (cytosol)
   Genes: prag:EKN56_03970

33. 5'-Nucleotidase (Dcmp), EC 3.1.3.-, 3.1.3.5
   H2O + dCMP → Deoxycytidine + Phosphate  (cytosol)
   Genes: bana:BARAN1_0251

34. Cytidine-5'-Monophosphate Phosphohydrolase, EC 3.1.3.5, 3.1.3.91
   H2O + CMP → Cytidine + Phosphate  (cytosol)
   Genes: bana:BARAN1_0251